Monobactam biosynthesis - Erwinia sp. Ejp617
KEGG pathway erj00261
Organism: Erwinia sp. Ejp617 (Prokaryotes > Bacteria > Enterobacteria > Erwinia)
Genes are placed on KEGG's reference pathway by orthology. The organism may not use every step.
Class: Metabolism > Biosynthesis of other secondary metabolites

## Reactions
* L-Aspartate => 4-Phospho-L-aspartate. ATP + L-Aspartate <=> ADP + 4-Phospho-L-aspartate (R00480, EC 2.7.2.4). Catalysed by aspartate kinase: lysC (EJP617_08220); bifunctional aspartokinase / homoserine dehydrogenase 1: thrA (EJP617_04090); bifunctional aspartokinase / homoserine dehydrogenase 2: metL (EJP617_13160).
* Sulfate => Adenylyl sulfate. ATP + Sulfate <=> Diphosphate + Adenylyl sulfate (R00529, EC 2.7.7.4). Catalysed by sulfate adenylyltransferase subunit 1: cysN (EJP617_19110); sulfate adenylyltransferase subunit 2: cysD (EJP617_19100).
* Pyruvate + L-Aspartate 4-semialdehyde => (2S,4S)-4-Hydroxy-2,3,4,5-tetrahydrodipicolinate. L-Aspartate 4-semialdehyde + Pyruvate <=> (2S,4S)-4-Hydroxy-2,3,4,5-tetrahydrodipicolinate + H2O (R10147, EC 4.3.3.7). Catalysed by 4-hydroxy-tetrahydrodipicolinate synthase: dapA (EJP617_35960).
* (2S,4S)-4-Hydroxy-2,3,4,5-tetrahydrodipicolinate => 2,3,4,5-Tetrahydrodipicolinate. 2,3,4,5-Tetrahydrodipicolinate + NAD+ + H2O <=> (2S,4S)-4-Hydroxy-2,3,4,5-tetrahydrodipicolinate + NADH + H+ (R04198, EC 1.17.1.8). Catalysed by 4-hydroxy-tetrahydrodipicolinate reductase: dapB (EJP617_03910).
* (2S,4S)-4-Hydroxy-2,3,4,5-tetrahydrodipicolinate => 2,3,4,5-Tetrahydrodipicolinate. 2,3,4,5-Tetrahydrodipicolinate + NADP+ + H2O <=> (2S,4S)-4-Hydroxy-2,3,4,5-tetrahydrodipicolinate + NADPH + H+ (R04199, EC 1.17.1.8). Catalysed by 4-hydroxy-tetrahydrodipicolinate reductase: dapB.

## Other genes on the map
* asd (EJP617_09470): aspartate-semialdehyde dehydrogenase [K00133; EC 1.2.1.11]
